One subsystem of AGORA2 Enterococcus faecium 7330446 2, a genome-scale metabolic model of Enterococcus faecium 7330446 2, version 2.01: 11 reactions and 10 genes.

1. N-Acetylglucosamine Kinase, EC 2.7.1.59
   N-acetyl-D-glucosamine + ATP -> N-acetyl-D-glucosamine 6-phosphate(2-) + ADP + H+  (cytosol)

2. N-Acetylglucosamine-6-Phosphate Deacetylase, EC 3.5.1.25
   N-acetyl-D-glucosamine 6-phosphate(2-) + H2O -> Acetate + D-Glucosamine 6-phosphate  (cytosol)
   Genes: SE7_RS07120

3. Glucosamine-6-Phosphate Deaminase, EC 3.5.99.6
   D-Glucosamine 6-phosphate + H2O -> D-Fructose 6-phosphate + Ammonium  (cytosol)
   Genes: SE7_RS15010

4. Glutamine-Fructose-6-Phosphate Transaminase, EC 2.6.1.16
   D-Fructose 6-phosphate + L-glutamine -> D-Glucosamine 6-phosphate + L-glutamate  (cytosol)
   Genes: 1157420.3.1208.peg

5. N-acetylmannosamine 6-phosphate epimerase, EC 5.1.3.9
   N-acetyl-D-mannosamine 6-phosphate(2-) <-> N-acetyl-D-glucosamine 6-phosphate(2-)  (cytosol)
   Genes: SE7_RS05775

6. N-Acetyl-D-Mannosamine Kinase, EC 2.7.1.60
   N-acetyl-D-mannosamine + ATP -> N-acetyl-D-mannosamine 6-phosphate(2-) + ADP + H+  (cytosol)
   Genes: SE7_RS08720

7. UDP-N-Acetylglucosamine Diphosphorylase, EC 2.7.7.23
   N-Acetyl-D-glucosamine 1-phosphate + H+ + UTP -> Diphosphate + UDP-N-acetyl-alpha-D-glucosamine(2-)  (cytosol)
   Genes: 1157420.3.1023_5_4.peg

8. UDP-N-acetylglucosamine 2-epimerase, EC 5.1.3.14
   UDP-N-acetyl-alpha-D-glucosamine(2-) <-> UDP-N-acetyl-D-mannosamine  (cytosol)

9. beta-1,4-N-acetylmannosaminyltransferase, EC 2.4.1.187
   UDP-N-acetyl-D-mannosamine + Undecaprenyl diphospho N-acetyl-glucosamine <-> N-Acetyl-beta-D-mannosaminyl-1,4-N-acetyl-D- glucosaminyldiphosphoundecaprenol + H+ + UDP  (cytosol)

10. UDP-N-Acetylglucosamine 4-Epimerase, EC 5.1.3.7
   UDP-N-acetyl-alpha-D-glucosamine(2-) <-> UDP-N-acetyl-D-galactosamine(2-)  (cytosol)
   Genes: SE7_RS04650 or SE7_RS14180

11. UDP-N-acetylglucosamine 1-carboxyvinyltransferase (EC 2.5.1.7)
   Phosphoenolpyruvate + UDP-N-acetyl-alpha-D-glucosamine(2-) <-> phosphate + UDP-N-acetyl-3-O-(1-carboxyvinyl)-D-glucosamine  (cytosol)
   Genes: SE7_RS08740 or SE7_RS13240

Subsystem: Aminosugar metabolism